Geraniol degradation in Paucilactobacillus vaccinostercus DSM 20634
Subsystem of Lactobacillus vaccinostercus DSM 20634 (Tjmoutinho/Lactobacillus), a genome-scale metabolic model of Paucilactobacillus vaccinostercus DSM 20634. It holds 3 reactions and 2 genes.
The model file names no subsystems; reactions are grouped by the subsystem or pathway that their identifiers have in BiGG, VMH, KEGG or MetaCyc, so a group may be only a fragment of its pathway.

- H2O + NAD + Geranial ⇌ NADH + 2 H+ + Geranic acid in the cytosol. rxn07875 (EC 1.2.1.-, 1.2.1.86), encoded by 1423813_._3_._peg_._1273 or 1423813_._3_._peg_._1723.
- H2O + NAD + (R)-(+)-Citronellal ⇌ NADH + 2 H+ + Citronellate in the cytosol. rxn07876 (EC 1.2.1.-), encoded by 1423813_._3_._peg_._1273 or 1423813_._3_._peg_._1723.
- H2O + NAD + (S)-(-)-Citronellal ⇌ NADH + 2 H+ + Citronellate in the cytosol. rxn07885 (EC 1.2.1.-), encoded by 1423813_._3_._peg_._1273 or 1423813_._3_._peg_._1723.